mut-medium (babakml/FBA_perturbation): Reactions with no subsystem (part 2 of 2)
Organism: an organism or community that the file does not name
255 reactions and 179 genes.

- DGMP + ATP ⇌ ADP + DGDP in the cytosol. guanylate kinase (dGMP:ATP) (EC 2.7.4.8), encoded by EF2595 or EF3127.
- ATP + xul_D ⇌ D-Xylulose 5-phosphate + ADP + H+ in the cytosol. xylulokinase (EC 2.7.1.17), encoded by EF0557.
- (S)-2-[5-Amino-1-(5-phospho-D-ribosyl)imidazole-4-carboxamido]succinate → Fumarate + 5-Amino-1-(5-Phospho-D-ribosyl)imidazole-4-carboxamide in the cytosol. adenylosuccinate lyase (EC 4.3.2.2), encoded by EF2361.
- Fumarate + H+ + Nicotinamide adenine dinucleotide - reduced ⇌ Succinate + Nicotinamide adenine dinucleotide in the cytosol. fumarate reductase (NADH) (EC 1.3.1.6), encoded by EF2566.
- Orotate + Succinate → Fumarate + dhor_S in the cytosol. dihydroorotic acid dehydrogenase (fumarat) (EC 1.3.98.1), encoded by (EF0285 and EF2561) or (EF1714 and EF1715).
- N6-(1,2-Dicarboxyethyl)-AMP → Fumarate + AMP in the cytosol. adenylosuccinate lyase (EC 4.3.2.2), encoded by EF2361.
- xul_D ⇌ D-Xylose in the cytosol. xylose isomerase (EC 5.3.1.5), encoded by EF0557.
- UDP-N-acetyl-D-glucosamine ⇌ uacgal in the cytosol. UDP-N-Acetylglucosamine-4-epimerase (EC 5.1.3.7), encoded by EF2150.
- Orotate ⇌ in the extracellular space. Orotate exchange, encoded by unknown gene.
- → 4-Aminobenzoate in the extracellular space. 4-Aminobenzoate exchange, encoded by unknown gene.
- Cytosine ⇌ in the extracellular space. Cytosine exchange, encoded by unknown gene. Closed in the default model.
- L-Lactate ⇌ in the extracellular space. L-Lactate exchange, encoded by unknown gene.
- pih ⇌ in the extracellular space. Phosphate exchange2, encoded by unknown gene.
- H2O + N Acetyl D galactosamine 6 phosphate C8H16NO9P → Acetate + gala6p in the cytosol. N-acetylgalactosamine 6-phosphate deacetylase, encoded by unknown gene.
- H2O + gala6p → tag6p + Ammonium in the cytosol. galactosamine 6-phosphate deaminase, encoded by unknown gene.
- propanoate (pa_c) ⇌ propanoate (pa_e) in the cell. propanoate transport, encoded by unknown gene.
- → Pyridoxine in the extracellular space. Pyridoxine exchange, encoded by unknown gene.
- agma + H2O ⇌ Ammonium + cbpptrc in the cytosol. agmatine deiminase, encoded by unknown gene.
- cbpptrc + H+ + Phosphate ⇌ Carbamoyl phosphate + Putrescine in the cytosol. putrescine carbamoyltransferase, encoded by unknown gene.
- CO2 + Ammonium + ATP ⇌ Carbamoyl phosphate + ADP + 2 H+ in the cytosol. Carbamate Kinase (EC 2.7.2.2), encoded by EF0106 or EF0735 or EF0386 or EF2575.
- Acetyl-CoA + H2O + 2,3,4,5-Tetrahydrodipicolinate ⇌ Coenzyme A + N Acetyl L 2 amino 6 oxopimelate in the cytosol. apolipoprotein N-acyl transferase (EC 2.3.1.89), encoded by EF1133.
- Formate + Nicotinamide adenine dinucleotide → Nicotinamide adenine dinucleotide - reduced + CO2 in the cytosol. formate dehydrogenase (EC 1.2.1.2), encoded by EF1389 and EF1388 and EF1390.
- 0.32 GTP + 0.4 H2O + 0.2 CTP + 0.22 UTP + 0.66 ATP → 0.01 RNA_LPL + 0.4 ADP + Diphosphate + 0.4 H+ + 0.4 Phosphate in the cytosol. RNA synthesis, L.plantarum specific, encoded by unknown gene.
- L-Isoleucine ⇌ in the extracellular space. L-Isoleucine exchange, encoded by unknown gene.
- UDP-N-acetyl-D-mannosamine + Undecaprenyl diphospho N-acetyl-glucosamine → H+ + Undecaprenyl diphospho N acetylglucosamine N acetylmannosamine + UDP in the cytosol. N-acetylglucosaminyldiphospho-undecaprenol-N-acetyl-beta-D-mannosaminyltransferase (EC 2.4.1.187), encoded by EF1173.
- Undecaprenyl diphospho N acetylglucosamine N acetylmannosamine + 3 CDPglycerol → 3 CMP + 4 H+ + unagama3gp in the cytosol. CDP-glycerol glycerophosphotransferase (EC 2.7.8.12), encoded by EF2493.
- → Phosphate in the cytosol. phosphate sink reaction, encoded by unknown gene.
- D-Glucose ⇌ in the extracellular space. D-Glucose exchange, encoded by unknown gene.
- H2O + Raffinose → D-Fructose + Melibiose in the cytosol. β-fructofuranosidase (EC 3.2.1.26), encoded by EF1603.
- H2O ⇌ in the extracellular space. H2O exchange, encoded by unknown gene.
- → Xanthine in the extracellular space. Xanthine exchange, encoded by unknown gene.
- Ethanol ⇌ in the extracellular space. Ethanol exchange, encoded by unknown gene.
- → Inosine in the extracellular space. Inosine exchange, encoded by unknown gene.
- Citrate ⇌ in the extracellular space. Citrate exchange, encoded by unknown gene.
- Ammonium ⇌ H+ + Ammonia in the cytosol. nh4 Dissociation, encoded by unknown gene.
- L-Serine ⇌ in the extracellular space. Exchange for Serine, encoded by unknown gene.
- H2O + Cytidine ⇌ Uridine + Ammonia in the cytosol. cytidine deaminase (EC 3.5.4.5), encoded by EF2206 or EF0175.
- Isovalerate → in the extracellular space. Isovalerate exchange, encoded by unknown gene.
- H2O + Nicotinate D-ribonucleotide ⇌ Nicotinate D-ribonucleoside + Phosphate in the cytosol. 3',5'-cyclic-nucleotide phosphodiesterase (nicotinate) (EC 3.1.3.5), encoded by EF0062.
- N-Acetyl-D-mannosamine 6-phosphate → N-Acetyl-D-glucosamine 6-phosphate in the cytosol. N-acetylmannosamine 6-phoshpate epimerase, encoded by EF0069 or EF0540.
- Acetaldehyde → in the extracellular space. Acetaldehyde exchange, encoded by unknown gene.
- mno_D ⇌ H2O + 2-Dehydro-3-deoxy-D-gluconate in the cytosol. mannonate dehydratase (EC 4.2.1.8), encoded by EF3135.
- H2O + 6-Phospho-beta-D-glucosyl-(1,4)-D-glucose → D-Glucose 6-phosphate + D-Glucose in the cytosol. 6-phospho-beta-glucosidase, encoded by unknown gene.
- L-Leucine ⇌ in the extracellular space. L-Leucine exchange, encoded by unknown gene.
- Acetate ⇌ in the extracellular space. Acetate exchange, encoded by unknown gene.
- H2O + Acetyl phosphate → Acetate + H+ + Phosphate in the cytosol. acylphosphatase (EC 3.6.1.7), encoded by EF2401.
- Acetyl-CoA + Maltose → Acetyl-maltose + Coenzyme A in the cytosol. maltose O-acetyltransferase (EC 2.3.1.79), encoded by EF0250 or EF1066.
- Pyruvate ⇌ in the extracellular space. Pyruvate exchange, encoded by unknown gene.
- 0.28 DTTP + 0.22 DGTP + 1.37 H2O + 0.22 DCTP + 1.37 ATP + 0.28 DATP → 1.37 ADP + 0.01 DNA_LPL + Diphosphate + 1.37 Phosphate + 1.37 H+ in the cytosol. DNA synthesis, LPL specific, encoded by unknown gene.
- 5,10-Methylenetetrahydrofolate + 3-Methyl-2-oxobutanoate + H2O ⇌ 2-Dehydropantoate + 5,6,7,8-Tetrahydrofolate in the cytosol. 3-methyl-2-oxobutanoate hydroxymethyltransferase (EC 2.1.2.11), encoded by EF1860.
- H2O + 5,10-Methylenetetrahydrofolate + Glycine ⇌ L-Serine + 5,6,7,8-Tetrahydrofolate in the cytosol. glycine hydroxymethyltransferase (EC 2.1.2.1), encoded by EF2550.
- Beta-Alanine + pant_R + ATP ⇌ Diphosphate + pnto_R + H+ + AMP in the cytosol. pantotate—ß-alanine ligase, encoded by EF1859.
- L-Glutamate ⇌ in the extracellular space. L-Glutamate exchange, encoded by unknown gene.
- 2 H2O + 2-Amino-4-hydroxy-6-(erythro-1,2,3-trihydroxypropyl)dihydropteridine triphosphate ⇌ Diphosphate + Phosphate + Dihydroneopterin + H+ in the cytosol. alkaline phosphatase (EC 3.1.3.1), encoded by EF2973.
- → Thiamin in the extracellular space. Thiamin exchange, encoded by unknown gene.
- 1-Pyrroline-5-carboxylate + 2 H+ + Nicotinamide adenine dinucleotide phosphate - reduced ⇌ L-Proline + Nicotinamide adenine dinucleotide phosphate in the cytosol. pyrroline-5-carboxylate reductase (EC 1.5.1.2), encoded by EF0961 or EF2424.
- L-Proline + Ammonium → L Ornithine in the cytosol. ornithine cyclodeaminase (EC 4.3.1.12), encoded by EF0616 or EF0188.
- Ammonium ⇌ Ammonia + H+ in the extracellular space. nh4 Dissociation extracellular, encoded by unknown gene.
- L-Threonine ⇌ in the extracellular space. L-Threonine exchange, encoded by unknown gene.
- Apoprotein + Coenzyme A → Acyl carrier Protein + Adenosine 3',5'-bisphosphate + H+ in the cytosol. acyl-carrier protein synthase (EC 2.7.8.7), encoded by EF2884 or EF0848 or EF3111.
- Acyl carrier Protein + Malonyl CoA → Coenzyme A + Malonyl acyl carrier protein in the cytosol. Malonyl-CoA:[acyl-carrier-protein] S-malonyltransferase (EC 2.3.1.39), encoded by EF2882.
- Acetyl-CoA + Malonyl acyl carrier protein + H+ → CO2 + Acetoacetyl acyl carrier protein + Coenzyme A in the cytosol. beta-ketoacyl-ACP synthase III (EC 2.3.1.180), encoded by EF2885.
- Acetoacetyl acyl carrier protein + Nicotinamide adenine dinucleotide phosphate - reduced + H+ → Nicotinamide adenine dinucleotide phosphate + 3R 3 Hydroxybutanoyl acyl carrier protein in the cytosol. (3R)-3-Hydroxybutanoyl-[acyl-carrier protein]:NADP+ oxidoreductase (EC 1.1.1.100), encoded by EF1773 or EF1667 or EF2881.
- 3R 3 Hydroxybutanoyl acyl carrier protein → H2O + But 2 enoyl acyl carrier protein in the cytosol. (3R)-3-Hydroxybutanoyl-[acyl-carrier-protein] hydro-lyase (EC 4.2.1.58), encoded by EF0284 or EF2878.
- H+ + Nicotinamide adenine dinucleotide - reduced + But 2 enoyl acyl carrier protein → Butyryl acyl carrier protein + Nicotinamide adenine dinucleotide in the cytosol. Butyryl-[acyl-carrier protein]:malonyl-CoA C-acyltransferase (EC 1.3.1.10), encoded by EF2883.
- Butyryl acyl carrier protein + Malonyl acyl carrier protein + H+ → Acyl carrier Protein + CO2 + 3 Oxohexanoyl acyl carrier protein in the cytosol. Butyryl-[acyl-carrier protein]:malonyl-[acyl-carrier-protein]C-acyltransferase (decarboxylating) (EC 2.3.1.41), encoded by EF2880 or EF0283.
- Nicotinamide adenine dinucleotide phosphate - reduced + H+ + 3 Oxohexanoyl acyl carrier protein → Nicotinamide adenine dinucleotide phosphate + 3 Hydroxyhexanoyl acp in the cytosol. (3R)-3-Hydroxyhexanoyl-[acyl-carrier-protein]:NADP+ oxidoreductase (EC 1.1.1.100), encoded by EF1773 or EF1667 or EF2881.
- 3 Hydroxyhexanoyl acp → Trans Hex 2 enoyl acp + H2O in the cytosol. (3R)-3-Hydroxybutanoyl-[acyl-carrier-protein] hydro-lyase (EC 4.2.1.58), encoded by EF0284 or EF2878.
- Trans Hex 2 enoyl acp + H+ + Nicotinamide adenine dinucleotide - reduced → Hexanoyl acyl carrier protein + Nicotinamide adenine dinucleotide in the cytosol. Hexanoyl-[acyl-carrier protein]:malonyl-CoA C-acyltransferase (EC 1.3.1.10), encoded by EF2883 or EF0282.
- Hexanoyl acyl carrier protein + Malonyl acyl carrier protein + H+ → CO2 + Acyl carrier Protein + 3 Oxooctanoyl acyl carrier protein in the cytosol. Hexanoyl-[acyl-carrier protein]:malonyl-[acyl-carrier-protein] C-acyltransferase (EC 2.3.1.41), encoded by EF2880 or EF0283.
- 3 Oxooctanoyl acyl carrier protein + H+ + Nicotinamide adenine dinucleotide phosphate - reduced → 3 Hydroxyoctanoyl acyl carrier protein + Nicotinamide adenine dinucleotide phosphate in the cytosol. (3R)-3-Hydroxyoctanoyl-[acyl-carrier-protein]:NADP+ oxidoreductase (EC 1.1.1.100), encoded by EF1773 or EF1667 or EF2881.
- 3 Hydroxyoctanoyl acyl carrier protein → H2O + Trans Oct 2 enoyl acp in the cytosol. ((3R)-3-Hydroxybutanoyl-[acyl-carrier-protein] hydro-lyase (EC 4.2.1.58), encoded by EF0284 or EF2878.
- H+ + Trans Oct 2 enoyl acp + Nicotinamide adenine dinucleotide - reduced → Nicotinamide adenine dinucleotide + Octanoyl acyl carrier protein in the cytosol. Octanoyl-[acyl-carrier protein]:malonyl-CoA C-acyltransferase (EC 1.3.1.10), encoded by EF2883 or EF0282.
- Malonyl acyl carrier protein + Octanoyl acyl carrier protein + H+ → Acyl carrier Protein + 3 Oxodecanoyl acyl carrier protein + CO2 in the cytosol. Octanoyl-[acyl-carrier protein]:malonyl-[acyl-carrier-protein]   C-acyltransferase (decarboxylating) (EC 2.3.1.41), encoded by EF2880 or EF0283.
- Nicotinamide adenine dinucleotide phosphate - reduced + H+ + 3 Oxodecanoyl acyl carrier protein → 3R 3 Hydroxydecanoyl acyl carrier protein + Nicotinamide adenine dinucleotide phosphate in the cytosol. (3R)-3-Hydroxydecanoyl-[acyl-carrier-protein]:NADP+ oxidoreductase (EC 1.1.1.100), encoded by EF1773 or EF1667 or EF2881.
- 3R 3 Hydroxydecanoyl acyl carrier protein → H2O + Trans Dec 2 enoyl acyl carrier protein in the cytosol. (3R)-3-Hydroxybutanoyl-[acyl-carrier-protein] hydro-lyase (EC 4.2.1.58), encoded by EF0284 or EF2878.
- H+ + Trans Dec 2 enoyl acyl carrier protein + Nicotinamide adenine dinucleotide - reduced → Decanoyl acyl carrier protein + Nicotinamide adenine dinucleotide in the cytosol. Decanoyl-[acyl-carrier protein]:malonyl-CoA  C-acyltransferase (EC 1.3.1.10), encoded by EF2883 or EF0282.
- Decanoyl acyl carrier protein + Malonyl acyl carrier protein + H+ → Acyl carrier Protein + CO2 + 3 Oxododecanoyl acyl carrier protein in the cytosol. Decanoyl-[acyl-carrier protein]:malonyl-[acyl-carrier-protein] C-acyltransferase (EC 2.3.1.41), encoded by EF2880 or EF0283.
- Nicotinamide adenine dinucleotide phosphate - reduced + H+ + 3 Oxododecanoyl acyl carrier protein → Nicotinamide adenine dinucleotide phosphate + 3 Hydroxydodecanoyl acyl carrier protein in the cytosol. 3R)-3-Hydroxydodecanoyl-[acyl-carrier-protein]:NADP+ oxidoreductase (EC 1.1.1.100), encoded by EF1773 or EF1667 or EF2881.
- 3 Hydroxydodecanoyl acyl carrier protein → H2O + Trans Dodec 2 enoyl acyl carrier protein in the cytosol. (3R)-3-Hydroxybutanoyl-[acyl-carrier-protein] hydro-lyase (EC 4.2.1.58), encoded by EF0284 or EF2878.
- Trans Dodec 2 enoyl acyl carrier protein + H+ + Nicotinamide adenine dinucleotide - reduced → Dodecanoyl acyl carrier protein + Nicotinamide adenine dinucleotide in the cytosol. Dodecanoyl-[acyl-carrier protein]: malonyl-CoA  C-acyltransferase (EC 1.3.1.10), encoded by EF2883 or EF0282.
- Dodecanoyl acyl carrier protein + Malonyl acyl carrier protein + H+ → Acyl carrier Protein + 3 Oxotetradecanoyl acyl carrier protein + CO2 in the cytosol. Dodecanoyl-[acyl-carrier-protein]:malonyl-[acyl-carrier-protein]  C-acyltransferase (EC 2.3.1.41), encoded by EF2880 or EF0283.
- Nicotinamide adenine dinucleotide phosphate - reduced + H+ + 3 Oxotetradecanoyl acyl carrier protein → Nicotinamide adenine dinucleotide phosphate + 3R 3 Hydroxytetradecanoyl acyl carrier protein in the cytosol. 3R)-3-Hydroxytetradecanoyl-[acyl-carrier-protein]:NADP+ oxidoreductase (EC 1.1.1.100), encoded by EF1773 or EF1667 or EF2881.
- 3R 3 Hydroxytetradecanoyl acyl carrier protein → H2O + Trans Tetradec 2 enoyl acyl carrier protein in the cytosol. (3R)-3-Hydroxypalmitoyl-[acyl-carrier-protein] hydro-lyase (EC 4.2.1.58), encoded by EF0284 or EF2878.
- Trans Tetradec 2 enoyl acyl carrier protein + H+ + Nicotinamide adenine dinucleotide - reduced → Tetradecanoyl acyl carrier protein + Nicotinamide adenine dinucleotide in the cytosol. Tetradecanoyl-[acyl-carrier protein]:malonyl-CoA  C-acyltransferase (EC 1.3.1.10), encoded by EF2883 or EF0282.
- 0.053 Tetradecanoyl acyl carrier protein + 0.35 Cis Octadec 2 enoyl acyl carrier protein + 0.089 Octadecanoyl acyl carrier protein + 0.433 Hexadecanoyl acyl carrier protein + 0.075 Cis Hexadec 2 enoyl acyl carrier protein + Glycerol 3-phosphate → Acyl carrier Protein + 0.01 agly3p_LPL in the cytosol. glycerol 3-phosphate acyltransferase (Efa specific) (EC 2.3.1.15), encoded by EF3112.
- 0.053 Tetradecanoyl acyl carrier protein + 0.35 Cis Octadec 2 enoyl acyl carrier protein + 0.089 Octadecanoyl acyl carrier protein + 0.433 Hexadecanoyl acyl carrier protein + 0.075 Cis Hexadec 2 enoyl acyl carrier protein + 0.01 agly3p_LPL → Acyl carrier Protein + 0.01 pa_LPL in the cytosol. 1-Acyl-glycerol-3-phosphate acyltransferase (Efa specific) (EC 2.3.1.51), encoded by EF2691.
- 0.01 pa_LPL + CTP + H+ ⇌ Diphosphate + 0.01 cdpdag_LPL in the cytosol. CDP-Diacylglycerol synthetase (LPL specific) (EC 2.7.7.41), encoded by EF2494.
- Glycerol 3-phosphate + 0.01 cdpdag_LPL ⇌ H+ + CMP + 0.01 pgp_LPL in the cytosol. Phosphatidylglycerol synthase (LPL specific) (EC 2.7.8.5), encoded by EF3148.
- H2O + 0.01 pgp_LPL → Phosphate + 0.01 pg_LPL in the cytosol. Phosphatidylglycerol phosphate phosphatase (LPL specific) (EC 3.1.3.27), encoded by EF0770.
- 0.02 pg_LPL ⇌ Glycerol + 0.01 clpn_LPL in the cytosol. Cardiolipin Synthase (LPL specific), encoded by EF0631 or EF1608.
- 0.01 dgdag_LPL + 0.22 pg_LPL → 0.22 dag_LPL + 0.01 preLTA in the cytosol. Lipoteichoic acid synthase (LPL specific) (EC 2.7.8.20), encoded by EF2182.
- 0.01 dag_LPL + ATP → 0.01 pa_LPL + H+ + ADP in the cytosol. Diacylglycerol kinase (LPL specific) (EC 2.7.1.107), encoded by EF0090 and EF0727 and EF2411 and EF2644 and EF2661.
- 0.01 dag_LPL + 2 UDPglucose → 2 UDP + 2 H+ + 0.01 dgdag_LPL in the cytosol. 1,2-diacylglycerol 3-glucosyltransferase (LPL specific) (EC 2.4.1.157), encoded by EF2890 and EF2891.
- 14.96 UDPglucose + preLTA → 14.96 UDP + 14.96 H+ + LTAglc in the cytosol. Lipoteichoic acid modification (koijbiose), encoded by EF2183.
- L-Alanyl-tRNA(Ala) + 0.01 pg_LPL → TRNA(Ala) + 0.01 alapg_LPL in the cytosol. lysylphosphatidyl-glycerol synthetase, encoded by EF3148.
- Tetradecanoyl acyl carrier protein + Malonyl acyl carrier protein + H+ → Acyl carrier Protein + CO2 + 3 Oxohexadecanoyl acp in the cytosol. Tetradecanoyl-[acyl-carrier-protein]:malonyl-[acyl-carrier-protein]  C-acyltransferase (EC 2.3.1.41), encoded by EF2880 or EF0283.
- 3 Oxohexadecanoyl acp + Nicotinamide adenine dinucleotide phosphate - reduced + H+ → 3R 3 Hydroxypalmitoyl acyl carrier protein + Nicotinamide adenine dinucleotide phosphate in the cytosol. (3R)-3-Hydroxypalmitoyl-[acyl-carrier-protein]:NADP+ oxidoreductase (EC 1.1.1.100), encoded by EF1773 or EF1667 or EF2881.
- 3R 3 Hydroxypalmitoyl acyl carrier protein → H2O + Trans Hexadec 2 enoyl acyl carrier protein in the cytosol. (3R)-3-Hydroxypalmitoyl-[acyl-carrier-protein] hydro-lyase (EC 4.2.1.58), encoded by EF0284 or EF2878.
- Trans Hexadec 2 enoyl acyl carrier protein ⇌ Cis Hexadec 2 enoyl acyl carrier protein in the cytosol. Fatty acid enoyl isomerase (FabM reaction) (EC 5.3.3.14), encoded by unknown gene.
- H+ + Nicotinamide adenine dinucleotide - reduced + Trans Hexadec 2 enoyl acyl carrier protein → Hexadecanoyl acyl carrier protein + Nicotinamide adenine dinucleotide in the cytosol. Hexadecanoyl-[acyl-carrier protein]:malonyl-CoA  C-acyltransferase (EC 1.3.1.10), encoded by EF2883 or EF0282.
- Malonyl acyl carrier protein + Hexadecanoyl acyl carrier protein + H+ → Acyl carrier Protein + CO2 + 3 Oxooctadecanoyl acp in the cytosol. Hexadecanoyl-[acyl-carrier-protein]:malonyl-[acyl-carrier-protein]  C-acyltransferase (EC 2.3.1.41), encoded by EF2880 or EF0283.
- Nicotinamide adenine dinucleotide phosphate - reduced + H+ + 3 Oxooctadecanoyl acp → 3R 3 Hydroxyoctadecanoyl acyl carrier protein + Nicotinamide adenine dinucleotide phosphate in the cytosol. (3R)-3-Hydroxyoctadecanoyl-[acyl-carrier-protein]:NADP+ oxidoreductase (EC 1.1.1.100), encoded by EF1773 or EF1667 or EF2881.
- 3R 3 Hydroxyoctadecanoyl acyl carrier protein → H2O + Trans Octadec 2 enoyl acyl carrier protein in the cytosol. (3R)-3-Hydroxyoctadecanoyl-[acyl-carrier-protein] hydro-lyase (EC 4.2.1.58), encoded by EF0284 or EF2878.
- Trans Octadec 2 enoyl acyl carrier protein ⇌ Cis Octadec 2 enoyl acyl carrier protein in the cytosol. Fatty acid enoyl isomerase (FabM reaction, 18:1) (EC 5.3.3.14), encoded by EF2883 or EF0282.
- H+ + Nicotinamide adenine dinucleotide - reduced + Trans Octadec 2 enoyl acyl carrier protein → Octadecanoyl acyl carrier protein + Nicotinamide adenine dinucleotide in the cytosol. Octadecanoyl-[acyl-carrier protein]:malonyl-CoA  C-acyltransferase (EC 1.3.1.10), encoded by EF2883 or EF0282.
- → asc in the extracellular space. Ascorbate exchange, encoded by unknown gene.
- Phosphate ⇌ in the extracellular space. Phosphate exchange, encoded by unknown gene.
- Fumarate ⇌ in the extracellular space. Fumarate exchange, encoded by unknown gene. Closed in the default model.
- L-Cysteine ⇌ in the extracellular space. L-Cysteine exchange, encoded by unknown gene.
- L-Valine ⇌ in the extracellular space. L-Valine exchange, encoded by unknown gene.
- D-Fructose 1-phosphate + ATP → ADP + H+ + D-Fructose 1,6-bisphosphate in the cytosol. fructose-1-phosphate kinase (EC 2.7.1.56), encoded by EF0693 or EF0718.
- H2O + D-Fructose 1,6-bisphosphate → Phosphate + D-Fructose 6-phosphate in the cytosol. Fructose-bisphosphatase (EC 3.1.3.11), encoded by EF1503.
- L-Asparagine ⇌ in the extracellular space. L-Asparagine exchange, encoded by unknown gene.
- L-Homoserine ⇌ 2-Oxobutanoate + Ammonium in the cytosol. cystathionine g-lyase (substrate homoserine) (EC 4.4.1.1), encoded by EF2895 or EF0029 or EF0290.
- Formate ⇌ in the extracellular space. Formate exchange, encoded by unknown gene.
- 2 H+ + O2 + 2 Nicotinamide adenine dinucleotide - reduced → 2 H2O + 2 Nicotinamide adenine dinucleotide in the cytosol. NADH oxidase (H2O forming), encoded by EF1586 or EF2989. Closed in the default model.
- ibut → in the extracellular space. Isobutyrate exchange, encoded by unknown gene.
- H2O + Thiamin ⇌ 4-Methyl-5-(2-hydroxyethyl)-thiazole + H+ + 4-Amino-5-hydroxymethyl-2-methylpyrimidine in the cytosol. thiaminase, encoded by EF2767.
- H2O + asc6p + H+ ⇌ 3hlg6p in the cytosol. vitamine C esterase (EC 3.1.1.1), encoded by EF1125.